2775506928_genes (wtscott31/megasphaera-mjr8396c-gem): allantoin degradation to ureidoglycolate II (ammonia producing)
Organism: Megasphaera sp. MJR8396C
3 reactions and 1 gene.

- H2O + Allantoin => Allantoate in the cytosol. Allantoin amidohydrolase (EC 3.5.2.5), encoded by 2776382105.
- H2O + (R)-Allantoin => Allantoate in the cytosol. Allantoin amidohydrolase (EC 3.5.2.5), encoded by 2776382105.
- H2O + (S)-(+)-allantoin => Allantoate in the cytosol. (S)(+)-Allantoin amidohydrolase (EC 3.5.2.5), encoded by 2776382105.